Propanoate metabolism in Helicobacter pylori GAM250T
Subsystem of AGORA2 Helicobacter pylori GAM250T, a genome-scale metabolic model of Helicobacter pylori GAM250T, version 2.01. It holds 7 reactions and 10 genes.
Reactions are grouped by the subsystem they have in other AGORA2 strains.

1. ATP:branched-chain-fatty-acid 1-phosphotransferase (BFAPT)
   ATP + proton + Isobutyrate, 2-Methylpropanoate <-> 2-Methylpropanoyl phosphate + ADP  (cytoplasm)
   Genes: WP_001921086.1

2. (S)-Methylmalonyl-CoA hydrolase (MMCOAH)
   Water + (S)-methylmalonyl-CoA(5-) <-> Methylmalonate + Coenzyme A + proton  (cytoplasm)
   Genes: HMPREF1412_RS09260

3. 3-Oxopropanoate:NADP+ oxidoreductase (decarboxylating, CoA-acetylating) (MMSAD5)
   Coenzyme A + 3-oxopropanoate + Nicotinamide adenine dinucleotide phosphate <-> proton + Malonyl-CoA + Nicotinamide adenine dinucleotide phosphate - reduced  (cytoplasm)
   Genes: WP_001949375.1 or HMPREF1412_RS07875

4. Malonyl CoA pyruvate carboxytransferase (MALCOAPYRCT)
   Malonyl-CoA + Pyruvate <-> Acetyl-CoA + Oxaloacetate  (cytoplasm)
   Genes: HMPREF1412_RS05370 or WP_001949978.1

5. S 2 Methyl 3 oxopropanoyl CoA pyruvate carboxyltransferase (PYRCT)
   (S)-methylmalonyl-CoA(5-) + Pyruvate <-> Oxaloacetate + Propanoyl-CoA  (cytoplasm)
   Genes: WP_001949978.1 or HMPREF1412_RS05370

6. Phosphate acetyltransferase (PTA2), EC 2.3.1.8
   hydrogenphosphate + Propanoyl-CoA -> Coenzyme A + Propanoyl phosphate  (cytoplasm)
   Genes: WP_025448429.1 or HMPREF1412_RS04305

7. Propionate kinase (PPAKr), EC 2.7.2.1
   ADP + Propanoyl phosphate <-> ATP + Propionate  (cytoplasm)
   Genes: WP_025448430.1 or HMPREF1412_RS04300

Genes: WP_001921086.1, HMPREF1412_RS05370, WP_001949978.1, HMPREF1412_RS09260, WP_001949375.1, HMPREF1412_RS07875, WP_025448430.1, HMPREF1412_RS04300, WP_025448429.1, HMPREF1412_RS04305